# Biosynthesis of secondary metabolites - Christiangramia fulva (part 3 of 3)
KEGG pathway grs01110
Organism: Christiangramia fulva (Prokaryotes > Bacteria > Bacteroidota > Christiangramia)
Derived from the reference map by orthology, which does not show that the pathway is active here.

## Further reactions
* Phosphatidate <=> 1-Acyl-sn-glycerol 3-phosphate. Phosphatidate + CoA <=> 1-Acyl-sn-glycerol 3-phosphate + Acyl-CoA (R02241, EC 2.3.1.51). Catalysed by 1-acyl-sn-glycerol-3-phosphate acyltransferase: C7S20_06155, C7S20_06345.
* 1,2-Diacyl-sn-glycerol <=> Phosphatidate. ATP + 1,2-Diacyl-sn-glycerol <=> ADP + Phosphatidate (R02240, EC 2.7.1.107). Catalysed by diacylglycerol kinase (ATP): C7S20_18140; diacylglycerol kinase (ATP): C7S20_16325.
* ADP <=> ATP. ATP + NDP <=> ADP + Nucleoside triphosphate (R00331, EC 2.7.4.6). Catalysed by nucleoside-diphosphate kinase: C7S20_12080.
* L-Ornithine <=> L-Glutamate 5-semialdehyde. L-Ornithine + 2-Oxoglutarate <=> L-Glutamate 5-semialdehyde + L-Glutamate (R00667, EC 2.6.1.13). Catalysed by ornithine--oxo-acid transaminase: rocD (C7S20_16525).
* L-Glutamate 5-semialdehyde <=> L-Glutamyl 5-phosphate. L-Glutamate 5-semialdehyde + Orthophosphate + NADP+ <=> L-Glutamyl 5-phosphate + NADPH + H+ (R03313, EC 1.2.1.41). Catalysed by glutamate-5-semialdehyde dehydrogenase: C7S20_17260.
* N-Acetyl-L-glutamate 5-semialdehyde <=> N-Acetyl-L-glutamate 5-phosphate. N-Acetyl-L-glutamate 5-semialdehyde + Orthophosphate + NADP+ <=> N-Acetyl-L-glutamate 5-phosphate + NADPH + H+ (R03443, EC 1.2.1.38). Catalysed by N-acetyl-gamma-glutamyl-phosphate reductase: C7S20_17830.
* sn-Glycerol 3-phosphate <=> Glycerone phosphate. sn-Glycerol 3-phosphate + NAD+ <=> Glycerone phosphate + NADH + H+ (R00842, EC 1.1.1.94). Catalysed by glycerol-3-phosphate dehydrogenase (NAD(P)+): C7S20_04960.
* sn-Glycerol 3-phosphate <=> Glycerone phosphate. sn-Glycerol 3-phosphate + NADP+ <=> Glycerone phosphate + NADPH + H+ (R00844, EC 1.1.1.94). Catalysed by glycerol-3-phosphate dehydrogenase (NAD(P)+): C7S20_04960.
* sn-Glycerol 3-phosphate <=> Glycerone phosphate. sn-Glycerol 3-phosphate + FAD <=> Glycerone phosphate + FADH2 (R00848, EC 1.1.5.3). Catalysed by glycerol-3-phosphate dehydrogenase: C7S20_03195.
* D-Ribulose 5-phosphate <=> D-Xylulose 5-phosphate (R01529, EC 5.1.3.1). Catalysed by ribulose-phosphate 3-epimerase: C7S20_09745.
* 2-Polyprenyl-6-methoxy-1,4-benzoquinone <=> 2-Polyprenyl-3-methyl-6-methoxy-1,4-benzoquinone. 2-Polyprenyl-6-methoxy-1,4-benzoquinone + S-Adenosyl-L-methionine <=> 2-Polyprenyl-3-methyl-6-methoxy-1,4-benzoquinone + S-Adenosyl-L-homocysteine (R08774). Catalysed by demethylmenaquinone methyltransferase / 2-methoxy-6-polyprenyl-1,4-benzoquinol methylase: C7S20_09790.
* D-Fructose 6-phosphate <=> D-Fructose 1,6-bisphosphate. ATP + D-Fructose 6-phosphate <=> ADP + D-Fructose 1,6-bisphosphate (R00756, EC 2.7.1.11). Catalysed by 6-phosphofructokinase 1: C7S20_12330, pfkA (C7S20_14640), pfkA (C7S20_17935).
* D-Fructose 1,6-bisphosphate <=> Glycerone phosphate + D-Glyceraldehyde 3-phosphate (R01068, EC 4.1.2.13). Catalysed by fructose-bisphosphate aldolase, class II: C7S20_09770; fructose-bisphosphate aldolase, class I: C7S20_11710.
* D-Glyceraldehyde 3-phosphate <=> Glycerone phosphate (R01015, EC 5.3.1.1). Catalysed by triosephosphate isomerase (TIM): C7S20_09985.
* D-Glyceraldehyde 3-phosphate <=> 3-Phospho-D-glyceroyl phosphate. D-Glyceraldehyde 3-phosphate + Orthophosphate + NAD+ <=> 3-Phospho-D-glyceroyl phosphate + NADH + H+ (R01061, EC 1.2.1.12, 1.2.1.59). Catalysed by glyceraldehyde 3-phosphate dehydrogenase (phosphorylating): C7S20_00635, gap (C7S20_01515), gap (C7S20_17930); glyceraldehyde-3-phosphate dehydrogenase (NAD(P)+) (phosphorylating): C7S20_15660.
* D-Glyceraldehyde 3-phosphate <=> 3-Phospho-D-glyceroyl phosphate. D-Glyceraldehyde 3-phosphate + Orthophosphate + NADP+ <=> 3-Phospho-D-glyceroyl phosphate + NADPH + H+ (R01063, EC 1.2.1.59). Catalysed by glyceraldehyde-3-phosphate dehydrogenase (NAD(P)+) (phosphorylating): C7S20_15660.
* D-Glyceraldehyde 3-phosphate + D-Fructose 6-phosphate <=> D-Erythrose 4-phosphate + D-Xylulose 5-phosphate. D-Fructose 6-phosphate + D-Glyceraldehyde 3-phosphate <=> D-Erythrose 4-phosphate + D-Xylulose 5-phosphate (R01067, EC 2.2.1.1). Catalysed by transketolase: C7S20_00765, C7S20_00770, C7S20_13720, C7S20_13725.
* D-Glyceraldehyde 3-phosphate + Sedoheptulose 7-phosphate <=> D-Xylulose 5-phosphate + D-Ribose 5-phosphate. Sedoheptulose 7-phosphate + D-Glyceraldehyde 3-phosphate <=> D-Ribose 5-phosphate + D-Xylulose 5-phosphate (R01641, EC 2.2.1.1). Catalysed by transketolase: C7S20_00765, C7S20_00770, C7S20_13720, C7S20_13725.
* D-Ribose 5-phosphate <=> 5-Phospho-alpha-D-ribose 1-diphosphate. ATP + D-Ribose 5-phosphate <=> AMP + 5-Phospho-alpha-D-ribose 1-diphosphate (R01049, EC 2.7.6.1). Catalysed by ribose-phosphate pyrophosphokinase: C7S20_04435, C7S20_15630.
* D-Ribose 5-phosphate <=> D-Ribulose 5-phosphate (R01056, EC 5.3.1.6). Catalysed by ribose 5-phosphate isomerase B: rpiB (C7S20_05860).
* D-Glyceraldehyde 3-phosphate + Sedoheptulose 7-phosphate <=> D-Erythrose 4-phosphate + D-Fructose 6-phosphate. Sedoheptulose 7-phosphate + D-Glyceraldehyde 3-phosphate <=> D-Erythrose 4-phosphate + D-Fructose 6-phosphate (R08575, EC 2.2.1.2). Catalysed by transaldolase: fsa (C7S20_11595), fsa (C7S20_13715).
* D-Fructose 6-phosphate <=> D-Fructose 1,6-bisphosphate. D-Fructose 1,6-bisphosphate + H2O <=> D-Fructose 6-phosphate + Orthophosphate (R00762, EC 3.1.3.11). Catalysed by fructose-1,6-bisphosphatase I: C7S20_04340, C7S20_10565.
* 2-Oxoadipate <=> Glutaryl-CoA. 2-Oxoadipate + CoA + NAD+ <=> Glutaryl-CoA + CO2 + NADH + H+ (R01933, EC 1.2.1.-). Catalysed by dihydrolipoyl dehydrogenase: lpdA; 2-oxoglutarate dehydrogenase E2 component (dihydrolipoamide succinyltransferase): C7S20_06950, C7S20_11635.
* Glutaryl-CoA <=> Crotonoyl-CoA. Glutaryl-CoA + Electron-transferring flavoprotein <=> Crotonoyl-CoA + Reduced electron-transferring flavoprotein + CO2 (R02488, EC 1.3.8.6). Catalysed by glutaryl-CoA dehydrogenase: C7S20_08190, C7S20_09480.
* Indole <=> L-Tryptophan. L-Serine + Indole <=> L-Tryptophan + H2O (R00674, EC 4.2.1.20). Catalysed by tryptophan synthase alpha chain: C7S20_01340; tryptophan synthase beta chain: trpB.
* L-Arginine <=> Agmatine. L-Arginine <=> Agmatine + CO2 (R00566, EC 4.1.1.19). Catalysed by arginine decarboxylase: C7S20_03895.
* N1-(3-Aminopropyl)agmatine <=> Spermidine. N1-(3-Aminopropyl)agmatine + H2O <=> Spermidine + Urea (R10347, EC 3.5.3.24). Catalysed by N1-aminopropylagmatine ureohydrolase: speB (C7S20_03900).
* Propanoyl-CoA <=> (S)-Methylmalonyl-CoA. ATP + Propanoyl-CoA + HCO3- <=> ADP + Orthophosphate + (S)-Methylmalonyl-CoA (R01859, EC 6.4.1.3). Catalysed by propionyl-CoA carboxylase beta subunit: C7S20_12860.
* Prephenate <=> 3-(4-Hydroxyphenyl)pyruvate. Prephenate + NAD+ <=> 3-(4-Hydroxyphenyl)pyruvate + CO2 + NADH + H+ (R01728, EC 1.3.1.12). Catalysed by prephenate dehydrogenase: C7S20_09585.
* Isocitrate <=> Oxalosuccinate. Isocitrate + NADP+ <=> Oxalosuccinate + NADPH + H+ (R01899, EC 1.1.1.42). Catalysed by isocitrate dehydrogenase: C7S20_00655.
* Oxalosuccinate <=> 2-Oxoglutarate. Oxalosuccinate <=> 2-Oxoglutarate + CO2 (R00268, EC 1.1.1.42). Catalysed by isocitrate dehydrogenase: C7S20_00655.
* (S)-Malate <=> Oxaloacetate. (S)-Malate + Quinone <=> Oxaloacetate + Hydroquinone (R00361, EC 1.1.5.4). Catalysed by malate dehydrogenase (quinone): mqo (C7S20_11155).
* (S)-Malate <=> Fumarate. (S)-Malate <=> Fumarate + H2O (R01082, EC 4.2.1.2). Catalysed by fumarate hydratase, class II: fumC (C7S20_13320).
* D-Glucose 1-phosphate <=> alpha-D-Glucose 6-phosphate (R00959, EC 5.4.2.2). Catalysed by phosphoglucomutase: C7S20_16190.
* alpha-D-Glucose 6-phosphate <=> beta-D-Glucose 6-phosphate (R02739, EC 5.3.1.9). Catalysed by glucose-6-phosphate isomerase: C7S20_06585.
* D-Glucono-1,5-lactone 6-phosphate <=> 6-Phospho-D-gluconate. D-Glucono-1,5-lactone 6-phosphate + H2O <=> 6-Phospho-D-gluconate (R02035, EC 3.1.1.31). Catalysed by 6-phosphogluconolactonase: C7S20_13620.
* 6-Phospho-D-gluconate <=> D-Ribulose 5-phosphate. 6-Phospho-D-gluconate + NADP+ <=> D-Ribulose 5-phosphate + CO2 + NADPH + H+ (R01528, EC 1.1.1.44). Catalysed by 6-phosphogluconate dehydrogenase: C7S20_14255.
* 6-Phospho-D-gluconate <=> D-Ribulose 5-phosphate. 6-Phospho-D-gluconate + NAD+ <=> D-Ribulose 5-phosphate + CO2 + NADH + H+ (R10221, EC 1.1.1.343). Catalysed by 6-phosphogluconate dehydrogenase: C7S20_14255.
* alpha-D-Glucose 6-phosphate <=> beta-D-Fructose 6-phosphate (R02740, EC 5.3.1.9). Catalysed by glucose-6-phosphate isomerase: C7S20_06585.
* alpha-D-Glucose 6-phosphate <=> D-Fructose 6-phosphate (R13199, EC 5.3.1.9). Catalysed by glucose-6-phosphate isomerase: C7S20_06585.
* D-Glucose 1-phosphate <=> D-Glucose 6-phosphate (R08639, EC 5.4.2.2). Catalysed by phosphoglucomutase: C7S20_16190.
* D-Glucose 6-phosphate <=> D-Glucose. ATP + D-Glucose <=> ADP + D-Glucose 6-phosphate (R00299, EC 2.7.1.2). Catalysed by glucokinase: C7S20_07505.
* D-Glucono-1,5-lactone <=> D-Gluconic acid. D-Glucono-1,5-lactone + H2O <=> D-Gluconic acid (R01519, EC 3.1.1.17). Catalysed by gluconolactonase: C7S20_16275.
* D-Glucose <=> D-Glucono-1,5-lactone. D-Glucose + Ubiquinone <=> D-Glucono-1,5-lactone + Ubiquinol (R06620, EC 1.1.5.2). Catalysed by quinoprotein glucose dehydrogenase: C7S20_07710.
* D-Glucose 6-phosphate <=> D-Fructose 6-phosphate (R00771, EC 5.3.1.9). Catalysed by glucose-6-phosphate isomerase: C7S20_06585.
* Starch <=> D-Glucose 1-phosphate. Starch + Orthophosphate <=> Amylose + D-Glucose 1-phosphate (R02111, EC 2.4.1.1). Catalysed by glycogen phosphorylase/synthase: C7S20_10005.
* Starch <=> Maltose + Dextrin. Starch <=> Dextrin + Maltose (R02112, EC 3.2.1.1). Catalysed by alpha-amylase: C7S20_17940, C7S20_17985; maltose alpha-D-glucosyltransferase / alpha-amylase: C7S20_03210, treS (C7S20_13880).
* Maltodextrin <=> Maltose. Maltodextrin + H2O <=> Maltose (R11262, EC 3.2.1.1). Catalysed by alpha-amylase: C7S20_17940, C7S20_17985; maltose alpha-D-glucosyltransferase / alpha-amylase: C7S20_03210, treS.
* alpha,alpha-Trehalose <=> D-Glucose. alpha,alpha-Trehalose + H2O <=> 2 D-Glucose (R00010, EC 3.2.1.28). Catalysed by alpha,alpha-trehalase: C7S20_11925.
* Succinate <=> Succinyl-CoA. ATP + Succinate + CoA <=> ADP + Orthophosphate + Succinyl-CoA (R00405, EC 6.2.1.5). Catalysed by succinyl-CoA synthetase alpha subunit: C7S20_13500; succinyl-CoA synthetase beta subunit: C7S20_11905.
* Succinate <=> Fumarate. Quinone + Succinate <=> Hydroquinone + Fumarate (R02164, EC 1.3.5.1). Catalysed by succinate dehydrogenase flavoprotein subunit: C7S20_06660; succinate dehydrogenase iron-sulfur subunit: C7S20_06655; succinate dehydrogenase cytochrome b subunit: C7S20_06665.
* L-Threonine <=> Glycine. L-Threonine <=> Glycine + Acetaldehyde (R00751, EC 4.1.2.48). Catalysed by threonine aldolase: C7S20_13355.
* L-Threonine <=> 2-Oxobutanoate. L-Threonine <=> 2-Oxobutanoate + Ammonia (R00996, EC 4.3.1.19). Catalysed by threonine dehydratase: C7S20_09465, C7S20_17845.
* Links Echinenone and 3'-Hydroxyechinenone. Echinenone + 2 Reduced ferredoxin + H+ + Oxygen <=> 3'-Hydroxyechinenone + 2 Oxidized ferredoxin + H2O (R07561, EC 1.14.15.24). Catalysed by beta-carotene 3-hydroxylase: C7S20_00840.
* Links 3'-Hydroxyechinenone and Adonixanthin. 3'-Hydroxyechinenone + 2 Reduced ferredoxin + H+ + Oxygen <=> Adonixanthin + 2 Oxidized ferredoxin + H2O (R07569, EC 1.14.15.24). Catalysed by beta-carotene 3-hydroxylase: C7S20_00840.
* Echinenone <=> 3-Hydroxyechinenone. Echinenone + 2 Reduced ferredoxin + H+ + Oxygen <=> 3-Hydroxyechinenone + 2 Oxidized ferredoxin + H2O (R07562, EC 1.14.15.24). Catalysed by beta-carotene 3-hydroxylase: C7S20_00840.
* 3-Hydroxyechinenone <=> Adonixanthin. 3-Hydroxyechinenone + 2 Reduced ferredoxin + H+ + Oxygen <=> Adonixanthin + 2 Oxidized ferredoxin + H2O (R07570, EC 1.14.15.24). Catalysed by beta-carotene 3-hydroxylase: C7S20_00840.
* Fe-coproporphyrin III <=> Coproporphyrin III. Fe-coproporphyrin III + 2 H+ <=> Coproporphyrin III + Fe2+ (R11329, EC 4.99.1.9). Catalysed by protoporphyrin/coproporphyrin ferrochelatase: C7S20_06305.
* Aminofructose 6-phosphate <=> Iminoerythrose 4-phosphate. Aminofructose 6-phosphate + D-Ribose 5-phosphate <=> Iminoerythrose 4-phosphate + Sedoheptulose 7-phosphate (R06590, EC 2.2.1.1). Catalysed by transketolase: C7S20_00765, C7S20_00770, C7S20_13720, C7S20_13725.
* AMP <=> ADP. ATP + AMP <=> 2 ADP (R00127, EC 2.7.4.3). Catalysed by adenylate kinase: C7S20_02240.
* IMP <=> 1-(5'-Phosphoribosyl)-5-formamido-4-imidazolecarboxamide. IMP + H2O <=> 1-(5'-Phosphoribosyl)-5-formamido-4-imidazolecarboxamide (R01127, EC 3.5.4.10). Catalysed by phosphoribosylaminoimidazolecarboxamide formyltransferase / IMP cyclohydrolase: C7S20_02995.
* IMP <=> Xanthosine 5'-phosphate. IMP + NAD+ + H2O <=> Xanthosine 5'-phosphate + NADH + H+ (R01130, EC 1.1.1.205). Catalysed by IMP dehydrogenase: C7S20_00905.
* Xanthosine 5'-phosphate <=> Xanthosine. Xanthosine 5'-phosphate + H2O <=> Xanthosine + Orthophosphate (R02719, EC 3.1.3.5). Catalysed by 5'-nucleotidase: C7S20_00540; 5'/3'-nucleotidase: C7S20_03030.
* Xanthosine <=> Xanthine. Xanthosine + Orthophosphate <=> Xanthine + alpha-D-Ribose 1-phosphate (R02297, EC 2.4.2.1). Catalysed by purine-nucleoside phosphorylase: C7S20_03955; purine-nucleoside phosphorylase: deoD (C7S20_03295).
* L-Asparagine <=> L-Aspartate. L-Asparagine + H2O <=> L-Aspartate + Ammonia (R00485, EC 3.5.1.1). Catalysed by L-asparaginase: C7S20_07975; L-asparaginase / beta-aspartyl-peptidase: C7S20_05105.
* Sulfate <=> Adenylyl sulfate. ATP + Sulfate <=> Diphosphate + Adenylyl sulfate (R00529, EC 2.7.7.4). Catalysed by sulfate adenylyltransferase subunit 1: C7S20_17485; sulfate adenylyltransferase subunit 2: C7S20_17495.
* L-Asparagine <=> L-Aspartate. ATP + L-Aspartate + L-Glutamine + H2O <=> AMP + Diphosphate + L-Asparagine + L-Glutamate (R00578, EC 6.3.5.4). Catalysed by asparagine synthase (glutamine-hydrolysing): asnB (C7S20_00230), C7S20_01705, asnB (C7S20_17405).
* N-Acetylornithine <=> L-Ornithine. N-Acetylornithine + H2O <=> Acetate + L-Ornithine (R00669, EC 3.5.1.16). Catalysed by acetylornithine deacetylase: C7S20_17805.
* Ethanol <=> Acetaldehyde. Ethanol + NADP+ <=> Acetaldehyde + NADPH + H+ (R00746, EC 1.1.1.2). Catalysed by alcohol dehydrogenase (NADP+): C7S20_16460; alcohol dehydrogenase (NADP+): C7S20_11945.
* Ethanol <=> Acetaldehyde. Ethanol + NAD+ <=> Acetaldehyde + NADH + H+ (R00754, EC 1.1.1.1). Catalysed by alcohol dehydrogenase, propanol-preferring: C7S20_10030.
* 5-Phosphoribosylamine <=> 5-Phospho-alpha-D-ribose 1-diphosphate. 5-Phosphoribosylamine + Diphosphate + L-Glutamate <=> L-Glutamine + 5-Phospho-alpha-D-ribose 1-diphosphate + H2O (R01072, EC 2.4.2.14). Catalysed by amidophosphoribosyltransferase: C7S20_05190.
* L-Leucine <=> 4-Methyl-2-oxopentanoate. L-Leucine + H2O + NAD+ <=> 4-Methyl-2-oxopentanoate + Ammonia + NADH + H+ (R01088, EC 1.4.1.9). Catalysed by leucine dehydrogenase: C7S20_01020.
* L-Leucine <=> 4-Methyl-2-oxopentanoate. L-Leucine + 2-Oxoglutarate <=> 4-Methyl-2-oxopentanoate + L-Glutamate (R01090, EC 2.6.1.42). Catalysed by branched-chain amino acid aminotransferase: C7S20_10770, C7S20_14995.
* Butanoyl-CoA <=> Crotonoyl-CoA. Butanoyl-CoA + FAD <=> FADH2 + Crotonoyl-CoA (R01175, EC 1.3.8.7). Catalysed by acyl-CoA dehydrogenase: C7S20_14400.
* alpha-D-Glucose <=> beta-D-Glucose (R01602, EC 5.1.3.3). Catalysed by aldose 1-epimerase: C7S20_13705, C7S20_18075.
* beta-D-Glucose <=> beta-D-Glucose 6-phosphate. ATP + beta-D-Glucose <=> ADP + beta-D-Glucose 6-phosphate (R01600, EC 2.7.1.2). Catalysed by glucokinase: C7S20_07505.
* beta-D-Glucose <=> beta-D-Glucose 6-phosphate. Polyphosphate + beta-D-Glucose <=> Polyphosphate + beta-D-Glucose 6-phosphate (R02187, EC 2.7.1.63). Catalysed by polyphosphate glucokinase: C7S20_01105.
* alpha-D-Glucose <=> alpha-D-Glucose 6-phosphate. ATP + alpha-D-Glucose <=> ADP + alpha-D-Glucose 6-phosphate (R01786, EC 2.7.1.2). Catalysed by glucokinase: C7S20_07505.
* alpha-D-Glucose <=> alpha-D-Glucose 6-phosphate. Polyphosphate + alpha-D-Glucose <=> Polyphosphate + alpha-D-Glucose 6-phosphate (R02189, EC 2.7.1.63). Catalysed by polyphosphate glucokinase: C7S20_01105.
* N-Acetylornithine <=> N-Acetyl-L-glutamate 5-semialdehyde. N-Acetylornithine + 2-Oxoglutarate <=> N-Acetyl-L-glutamate 5-semialdehyde + L-Glutamate (R02283, EC 2.6.1.11). Catalysed by acetylornithine/N-succinyldiaminopimelate aminotransferase: C7S20_12000, C7S20_17820.
* Bilirubin beta-diglucuronide <=> D-Urobilinogen. Bilirubin beta-diglucuronide + 2 H2O + 3 Reduced acceptor <=> D-Urobilinogen + 2 D-Glucuronate + 3 Acceptor (R04979, EC 3.2.1.31). Catalysed by beta-glucuronidase: C7S20_12395.
* Prunasin <=> Mandelonitrile. Prunasin + H2O <=> Mandelonitrile + D-Glucose (R02558, EC 3.2.1.21). Catalysed by beta-glucosidase: C7S20_01205, C7S20_01210, C7S20_04765, C7S20_04850, C7S20_09690, C7S20_18495.
* Prunasin <=> Amygdalin. Prunasin + D-Glucose <=> Amygdalin + H2O (R02985, EC 3.2.1.21). Catalysed by beta-glucosidase: C7S20_01205, C7S20_01210, C7S20_04765, C7S20_04850, C7S20_09690, C7S20_18495.
* (S)-3-Hydroxybutanoyl-CoA <=> Crotonoyl-CoA. (S)-3-Hydroxybutanoyl-CoA <=> Crotonoyl-CoA + H2O (R03026, EC 4.2.1.150). Catalysed by short-chain-enoyl-CoA hydratase: C7S20_06330.
* (S)-2-Methylbutanoyl-CoA <=> 2-Methylbut-2-enoyl-CoA. (S)-2-Methylbutanoyl-CoA + Acceptor <=> 2-Methylbut-2-enoyl-CoA + Reduced acceptor (R03172, EC 1.3.8.7). Catalysed by acyl-CoA dehydrogenase: C7S20_14400.
* 5-Phosphoribosylamine <=> 5'-Phosphoribosylglycinamide. ATP + 5-Phosphoribosylamine + Glycine <=> ADP + Orthophosphate + 5'-Phosphoribosylglycinamide (R04144, EC 6.3.4.13). Catalysed by phosphoribosylamine---glycine ligase: C7S20_06010.
* 5'-Phosphoribosylglycinamide <=> 5'-Phosphoribosyl-N-formylglycinamide. 10-Formyltetrahydrofolate + 5'-Phosphoribosylglycinamide <=> Tetrahydrofolate + 5'-Phosphoribosyl-N-formylglycinamide (R04325, EC 2.1.2.2). Catalysed by phosphoribosylglycinamide formyltransferase 1: C7S20_00240, purN (C7S20_05175).
* 5'-Phosphoribosyl-N-formylglycinamide <=> 2-(Formamido)-N1-(5'-phosphoribosyl)acetamidine. ATP + 5'-Phosphoribosyl-N-formylglycinamide + L-Glutamine + H2O <=> ADP + Orthophosphate + 2-(Formamido)-N1-(5'-phosphoribosyl)acetamidine + L-Glutamate (R04463, EC 6.3.5.3). Catalysed by phosphoribosylformylglycinamidine synthase: C7S20_16230.
* 2-(Formamido)-N1-(5'-phosphoribosyl)acetamidine <=> Aminoimidazole ribotide. ATP + 2-(Formamido)-N1-(5'-phosphoribosyl)acetamidine <=> ADP + Orthophosphate + Aminoimidazole ribotide (R04208, EC 6.3.3.1). Catalysed by phosphoribosylformylglycinamidine cyclo-ligase: C7S20_10640.
* Aminoimidazole ribotide <=> 5-Carboxyamino-1-(5-phospho-D-ribosyl)imidazole. ATP + Aminoimidazole ribotide + HCO3- <=> ADP + Orthophosphate + 5-Carboxyamino-1-(5-phospho-D-ribosyl)imidazole (R07404, EC 6.3.4.18). Catalysed by 5-(carboxyamino)imidazole ribonucleotide synthase: C7S20_02245.
* 5-Carboxyamino-1-(5-phospho-D-ribosyl)imidazole <=> 1-(5-Phospho-D-ribosyl)-5-amino-4-imidazolecarboxylate (R07405, EC 5.4.99.18). Catalysed by 5-(carboxyamino)imidazole ribonucleotide mutase: purE (C7S20_02250).
* 1-(5-Phospho-D-ribosyl)-5-amino-4-imidazolecarboxylate <=> 1-(5'-Phosphoribosyl)-5-amino-4-(N-succinocarboxamide)-imidazole. ATP + 1-(5-Phospho-D-ribosyl)-5-amino-4-imidazolecarboxylate + L-Aspartate <=> ADP + Orthophosphate + 1-(5'-Phosphoribosyl)-5-amino-4-(N-succinocarboxamide)-imidazole (R04591, EC 6.3.2.6). Catalysed by phosphoribosylaminoimidazole-succinocarboxamide synthase: C7S20_16640.
* 1-(5'-Phosphoribosyl)-5-amino-4-(N-succinocarboxamide)-imidazole <=> 1-(5'-Phosphoribosyl)-5-amino-4-imidazolecarboxamide. 1-(5'-Phosphoribosyl)-5-amino-4-(N-succinocarboxamide)-imidazole <=> Fumarate + 1-(5'-Phosphoribosyl)-5-amino-4-imidazolecarboxamide (R04559, EC 4.3.2.2). Catalysed by adenylosuccinate lyase: C7S20_16035.
* 1-(5'-Phosphoribosyl)-5-amino-4-imidazolecarboxamide <=> 1-(5'-Phosphoribosyl)-5-formamido-4-imidazolecarboxamide. 10-Formyltetrahydrofolate + 1-(5'-Phosphoribosyl)-5-amino-4-imidazolecarboxamide <=> Tetrahydrofolate + 1-(5'-Phosphoribosyl)-5-formamido-4-imidazolecarboxamide (R04560, EC 2.1.2.3). Catalysed by phosphoribosylaminoimidazolecarboxamide formyltransferase / IMP cyclohydrolase: C7S20_02995.
* 2-Octaprenyl-6-methoxy-1,4-benzoquinone <=> 2-Octaprenyl-3-methyl-6-methoxy-1,4-benzoquinone. 2-Octaprenyl-6-methoxy-1,4-benzoquinone + S-Adenosyl-L-methionine <=> 2-Octaprenyl-3-methyl-6-methoxy-1,4-benzoquinone + S-Adenosyl-L-homocysteine (R04990). Catalysed by demethylmenaquinone methyltransferase / 2-methoxy-6-polyprenyl-1,4-benzoquinol methylase: C7S20_09790.
* UDP-glucose <=> Amylose. UDP-glucose + Amylose <=> UDP + Amylose (R00292, EC 2.4.1.11). Catalysed by glycogen phosphorylase/synthase: C7S20_10005.
* D-Fructose <=> D-Fructose 6-phosphate. ATP + D-Fructose <=> ADP + D-Fructose 6-phosphate (R00760, EC 2.7.1.4). Catalysed by fructokinase: C7S20_07635.
* Sucrose <=> D-Fructose. Sucrose + H2O <=> D-Fructose + D-Glucose (R00801, EC 3.2.1.20). Catalysed by alpha-glucosidase: C7S20_03220, C7S20_13730.
* UDP-glucose <=> alpha,alpha'-Trehalose 6-phosphate. UDP-glucose + alpha-D-Glucose 6-phosphate <=> UDP + alpha,alpha'-Trehalose 6-phosphate (R02737, EC 2.4.1.15). Catalysed by trehalose 6-phosphate synthase/phosphatase: C7S20_16290.
* alpha,alpha'-Trehalose 6-phosphate <=> alpha,alpha-Trehalose. alpha,alpha'-Trehalose 6-phosphate + H2O <=> alpha,alpha-Trehalose + Orthophosphate (R02778, EC 3.1.3.12). Catalysed by trehalose 6-phosphate synthase/phosphatase: C7S20_16290.
* (S)-3-Methyl-2-oxopentanoic acid + Enzyme N6-(lipoyl)lysine <=> [Dihydrolipoyllysine-residue (2-methylpropanoyl)transferase] S-(2-methylbutanoyl)dihydrolipoyllysine + CO2 (R04225, EC 1.2.4.4). Catalysed by 2-oxoisovalerate dehydrogenase E1 component: C7S20_14495.
* Prephytoene diphosphate <=> all-trans-Phytoene + Diphosphate (R07270, EC 2.5.1.32). Catalysed by 15-cis-phytoene synthase: C7S20_00835.
* Enzyme N6-(dihydrolipoyl)lysine + NAD+ <=> Enzyme N6-(lipoyl)lysine + NADH + H+ (R07618, EC 1.8.1.4). Catalysed by dihydrolipoyl dehydrogenase: lpdA.

## Other genes on the map
* C7S20_07550: hypothetical protein [K21162]
* C7S20_10150: type IV secretion protein Rhs [K21162]
* C7S20_16340: hypothetical protein [K21162]
* C7S20_16345: RNA-binding protein [K21162]
* C7S20_16350: hypothetical protein [K21162]

## Modules complete in this genome
* Lysine biosynthesis, DAP aminotransferase pathway, aspartate => lysine (M00527)
* Valine/isoleucine biosynthesis, pyruvate => valine / 2-oxobutanoate => isoleucine (M00019)
* Tryptophan biosynthesis, chorismate => tryptophan (M00023)
* C10-C20 isoprenoid biosynthesis, bacteria (M00364)
* Histidine biosynthesis, PRPP => histidine (M00026)
* Pantothenate biosynthesis, valine/L-aspartate => pantothenate (M00119)
* Threonine biosynthesis, aspartate => homoserine => threonine (M00018)
* Heme biosynthesis, plants and bacteria, glutamate => heme (M00121)
* Lycopene biosynthesis, geranylgeranyl-PP => lycopene (M00097)
* Leucine biosynthesis, 2-oxoisovalerate => 2-oxoisocaproate (M00432)
* dTDP-L-Rha biosynthesis, Glc-1P => dTDP-L-Rha (M00793)
* Zeaxanthin biosynthesis, lycopene => beta-carotene => zeaxanthin (M01045)

## Related pathways
* Glycolysis / Gluconeogenesis; Citrate cycle (TCA cycle); Pentose phosphate pathway; Ascorbate and aldarate metabolism; Ubiquinone and other terpenoid-quinone biosynthesis; Arginine biosynthesis; Purine metabolism; Alanine, aspartate and glutamate metabolism; Glycine, serine and threonine metabolism; Monobactam biosynthesis; Cysteine and methionine metabolism; Valine, leucine and isoleucine degradation; Valine, leucine and isoleucine biosynthesis; Lysine biosynthesis; Carbapenem biosynthesis; Histidine metabolism; Tryptophan metabolism; Phenylalanine, tyrosine and tryptophan biosynthesis; Novobiocin biosynthesis; Cyanoamino acid metabolism; Starch and sucrose metabolism; Streptomycin biosynthesis; Polyketide sugar unit biosynthesis; Acarbose and validamycin biosynthesis; Glycerophospholipid metabolism; alpha-Linolenic acid metabolism; Glyoxylate and dicarboxylate metabolism; Butanoate metabolism; Riboflavin metabolism; Pantothenate and CoA biosynthesis; Porphyrin metabolism; Terpenoid backbone biosynthesis; Carotenoid biosynthesis; Biosynthesis of various plant secondary metabolites
